A KEGG organism pathway
Organism: Bacillus sp. S3 (Prokaryotes > Bacteria > Bacilli > Bacillus)
Derived from the reference map by orthology, which does not show that the pathway is active here.

## Reactions
* Glutathione => Glutathione disulfide. Hydrogen peroxide + 2 Glutathione <=> Glutathione disulfide + 2 H2O (R00274, EC 1.11.1.9). Catalysed by glutathione peroxidase: FAY30_22030.
* Glutathione => Cys-Gly + L-Glutamate. Glutathione + H2O <=> Cys-Gly + L-Glutamate (R00494, EC 3.4.19.13). Catalysed by gamma-glutamyltranspeptidase / glutathione hydrolase: ggt (FAY30_12155).
* Cys-Gly => Glycine + L-Cysteine. Cys-Gly + H2O <=> L-Cysteine + Glycine (R00899, EC 3.4.11.1). Catalysed by leucyl aminopeptidase: FAY30_19700.
* Glutathione + L-Amino acid => (5-L-Glutamyl)-L-amino acid + Cys-Gly. Glutathione + L-Amino acid <=> Cys-Gly + (5-L-Glutamyl)-L-amino acid (R01262, EC 2.3.2.2). Catalysed by gamma-glutamyltranspeptidase / glutathione hydrolase: ggt.
* R-S-Glutathione => R-S-Cysteinylglycine + L-Glutamate. R-S-Glutathione + H2O <=> R-S-Cysteinylglycine + L-Glutamate (R03916, EC 2.3.2.2). Catalysed by gamma-glutamyltranspeptidase / glutathione hydrolase: ggt.
* R-S-Cysteinylglycine => S-Substituted L-cysteine + Glycine. R-S-Cysteinylglycine + H2O <=> S-Substituted L-cysteine + Glycine (R04951, EC 3.4.11.1). Catalysed by leucyl aminopeptidase: FAY30_19700.
* NADP+ => NADPH. Isocitrate + NADP+ <=> 2-Oxoglutarate + CO2 + NADPH + H+ (R00267, EC 1.1.1.42). Catalysed by isocitrate dehydrogenase: FAY30_18275.
* NADP+ => NADPH. beta-D-Glucose 6-phosphate + NADP+ <=> D-Glucono-1,5-lactone 6-phosphate + NADPH + H+ (R02736, EC 1.1.1.363, 1.1.1.49). Catalysed by glucose-6-phosphate 1-dehydrogenase: FAY30_16480.
* Putrescine => Spermidine. S-Adenosylmethioninamine + Putrescine <=> 5'-Methylthioadenosine + Spermidine (R01920, EC 2.5.1.16). Catalysed by spermidine synthase: speE (FAY30_25175).
* Cadaverine => Aminopropylcadaverine. S-Adenosylmethioninamine + Cadaverine <=> 5'-Methylthioadenosine + Aminopropylcadaverine (R08359, EC 2.5.1.16). Catalysed by spermidine synthase: speE.

This pathway is Glutathione metabolism - Bacillus sp. S3.
KEGG pathway baca00480
Class: Metabolism > Metabolism of other amino acids
